One subsystem of Model Exported from COBRA Toolbox (hongzhonglu/yeast_GEM_multi_omics_analysis), a genome-scale metabolic model of Saccharomyces cerevisiae S288C: 15 reactions and 17 genes.

1. alanine glyoxylate aminotransferase
   glyoxylate + L-alanine -> L-glycine + pyruvate  (cytoplasm)
   Genes: AGX1 [YFL030W]

2. L-Alanine:2-oxoglutarate aminotransferase
   2-oxoglutarate + L-alanine <-> L-glutamate + pyruvate  (cytoplasm)
   Genes: ALT2 [YDR111C]
   Note: added after new annotation (PR #142)

3. aspartate transaminase
   2-oxoglutarate + L-aspartate <-> L-glutamate + oxaloacetate  (cytoplasm)
   Genes: AAT2 [YLR027C]

4. glutamate decarboxylase
   H+ + L-glutamate -> CO2 + gamma-aminobutyrate  (cytoplasm)
   Genes: GAD1 [YMR250W]

5. 4-aminobutyrate transaminase
   2-oxoglutarate + gamma-aminobutyrate -> L-glutamate + succinic semialdehyde  (cytoplasm)
   Genes: UGA1 [YGR019W]

6. glutamate dehydrogenase (NAD)
   H2O + L-glutamate + NAD -> 2-oxoglutarate + ammonium + H+ + NADH  (cytoplasm)
   Genes: GDH2 [YDL215C]

7. glutamate dehydrogenase (NADP)
   2-oxoglutarate + ammonium + H+ + NADPH -> H2O + L-glutamate + NADP(+)  (cytoplasm)
   Genes: GDH3 [YAL062W] or GDH1 [YOR375C]

8. glutamine synthetase
   ammonium + ATP + L-glutamate -> ADP + H+ + L-glutamine + phosphate  (cytoplasm)
   Genes: GLN1 [YPR035W]

9. asparagine synthase (glutamine-hydrolysing)
   ATP + H2O + L-aspartate + L-glutamine -> AMP + diphosphate + H+ + L-asparagine + L-glutamate  (cytoplasm)
   Genes: ASN2 [YGR124W] or ASN1 [YPR145W]

10. L-asparaginase
   H2O + L-asparagine -> ammonium + L-aspartate  (cytoplasm)
   Genes: ASP1 [YDR321W]

11. glutamine-fructose-6-phosphate transaminase
   D-fructose 6-phosphate + L-glutamine -> alpha-D-glucosamine 6-phosphate + L-glutamate  (cytoplasm)
   Genes: YMR084W or GFA1 [YKL104C]
   Note: alternative MetaNetX ID MNXR124393 (PR #220)

12. succinate-semialdehyde dehydrogenase (NADP)
   H2O + NADP(+) + succinic semialdehyde -> 2 H+ + NADPH + succinate  (cytoplasm)
   Genes: UGA2 [YBR006W]

13. Monoamide of a dicarboxylic acid amidohydrolase
   H2O + 2-Oxoglutaramate <-> 2-oxoglutarate + ammonium  (cytoplasm)
   Genes: NIT3 [YLR351C]
   Note: added after new annotation (PR #142)

14. aspartate transaminase
   L-glutamate + oxaloacetate -> 2-oxoglutarate + L-aspartate  (cytoplasm)
   Genes: AAT1 [YKL106W]

15. aspartate transaminase
   2-oxoglutarate + L-aspartate <-> L-glutamate + oxaloacetate  (cytoplasm)
   Genes: AAT2 [YLR027C]

Subsystem: Alanine, aspartate and glutamate metabolism